One subsystem of 888050.3 (emmamglass/ProbioticsAndWomensHealth), a genome-scale metabolic model of Schaalia cardiffensis F0333: 16 reactions and 9 genes.
The model file names no subsystems; reactions are grouped by the subsystem or pathway that their identifiers have in BiGG, VMH, KEGG or MetaCyc, so a group may be only a fragment of its pathway.
Identifiers like soo:FBF35_06850 are KEGG genes, often of other species, which seem to stand in for this genome's matching genes.

1. (S)-2-acetolactate pyruvate-lyase (carboxylating), EC 2.2.1.6, 4.1.3.18
   2 Pyruvate + H+ => CO2 + (2S)-2-hydroxy-2-methyl-3-oxobutanoate  (cytosol)
   Genes: soo:FBF35_06850 or soo:FBF35_06855

2. (R)-2,3-Dihydroxy-3-methylbutanoate:NADP+ oxidoreductase (isomerizing), EC 1.1.1.86
   NADPH + H+ + (2S)-2-hydroxy-2-methyl-3-oxobutanoate <=> NADP + (2R)-2,3-dihydroxy-3-methylbutanoate  (cytosol)
   Genes: soo:FBF35_06845

3. (R)-2,3-Dihydroxy-3-methylbutanoate hydro-lyase, EC 4.2.1.9
   (2R)-2,3-dihydroxy-3-methylbutanoate => H2O + 3-Methyl-2-oxobutanoate  (cytosol)
   Genes: mcu:HMPREF0573_11178

4. 2-Isopropylmalate Synthase, EC 2.3.3.13, 4.1.3.12
   H2O + Acetyl-CoA + 3-Methyl-2-oxobutanoate => CoA + H+ + 2-Isopropylmalate  (cytosol)
   Genes: soo:FBF35_03510 or ard:AXF14_00320

5. Isopropylmalate Isomerase, EC 4.2.1.33
   2-Isopropylmalate <=> 2-Isopropylmaleate + H2O  (cytosol)
   Genes: soo:FBF35_03795 or soo:FBF35_03800

6. Isopropylmalate Isomerase, EC 4.2.1.33
   3-Isopropylmalate <=> H2O + 2-Isopropylmaleate  (cytosol)
   Genes: soo:FBF35_03795 or soo:FBF35_03800

7. (S)-2-Acetolactate methylmutase, EC 1.1.1.86, 5.4.99.3
   (2S)-2-hydroxy-2-methyl-3-oxobutanoate <=> 2-Oxo-3-hydroxyisovalerate  (cytosol)
   Genes: soo:FBF35_06845

8. (R)-2,3-Dihydroxy-3-methylbutanoate:NADP+ oxidoreductase, EC 1.1.1.86
   NADP + 2,3-Dihydroxy-isovalerate <=> NADPH + H+ + 2-Oxo-3-hydroxyisovalerate  (cytosol)
   Genes: soo:FBF35_06845

9. Dihydroxy-Acid Dehydratase, EC 4.2.1.9
   2,3-Dihydroxy-3-methylvalerate => H2O + 3MOP  (cytosol)
   Genes: mcu:HMPREF0573_11178

10. (R)-2-Methylmalate Hydro-Lyase, EC 4.2.1.35
   D-Citramalate <=> H2O + Citraconate  (cytosol)
   Genes: soo:FBF35_03795 or soo:FBF35_03800

11. 2-methylmaleate hydratase
   Citraconate + H2O <=> D-erythro-3-Methylmalate  (cytosol)
   Genes: soo:FBF35_03795 or soo:FBF35_03800

12. (2R,3S)-3-methylmalate:NAD+ oxidoreductase, EC 1.1.1.85
   NAD + D-erythro-3-Methylmalate => NADH + CO2 + 2-Oxobutyrate  (cytosol)
   Genes: ahw:NCTC11636_02604

13. Acetolactate Synthase, EC 2.2.1.6
   Pyruvate + H+ + 2-Oxobutyrate <=> CO2 + 2-Aceto-2-hydroxybutanoate  (cytosol)
   Genes: soo:FBF35_06850 or soo:FBF35_06855

14. (S)-2-Aceto-2-hydroxybutanoate:NADP+ oxidoreductase (isomerizing), EC 1.1.1.86, 5.4.99.3
   2-Aceto-2-hydroxybutanoate <=> (R)-3-Hydroxy-3-methyl-2-oxopentanoate  (cytosol)
   Genes: soo:FBF35_06845

15. (R)-2,3-Dihydroxy-3-methylpentanoate:NADP+ oxidoreductase, EC 1.1.1.86
   NADP + 2,3-Dihydroxy-3-methylvalerate <=> NADPH + H+ + (R)-3-Hydroxy-3-methyl-2-oxopentanoate  (cytosol)
   Genes: soo:FBF35_06845

16. (2R,3S)-3-isopropylmalate:NAD+ oxidoreductase, EC 1.1.1.85
   NAD + 3-Isopropylmalate <=> 2-isopropyl-3-oxosuccinate + NADH + H+  (cytosol)
   Genes: ahw:NCTC11636_02604

Genes: soo:FBF35_06850, soo:FBF35_06855, mcu:HMPREF0573_11178, soo:FBF35_03795, soo:FBF35_03800, soo:FBF35_03510, ard:AXF14_00320, soo:FBF35_06845, ahw:NCTC11636_02604

Subsystem: Valine, leucine and isoleucine biosynthesis